Path2Models BMID000000141550: Glycerophospholipid metabolism
Organism: Carboxydothermus hydrogenoformans (strain Z-2901 / DSM 6008)
14 reactions and 19 genes.
The model assigns no subsystems; reactions are grouped by the KEGG pathway of their KEGG reaction, so a group may be only a fragment of its pathway. Arrows are two-way because the pipeline did not curate directions.

reaction | equation | compartment | EC | gene rule | PMID
MNXR58187_i: CDP-diacylglycerol:L-serine 3-phosphatidyltransferase | H(+) + CMP + 3-sn-phosphatidyl-L-serine ⇌ a CDP-diacylglycerol + L-serine | intracellular | 2.7.8.8 | CHY_0922 or MetaCyc_GJCN_921_MONOMER | -
MNXR5890_i: CTP:phosphatidate cytidyltransferase | H(+) + diphosphate(3-) + a CDP-diacylglycerol ⇌ H(+) + a 1,2-diacylglycerol-3-phosphate + CTP(3-) | intracellular | 2.7.7.41 | CHY_1780 or MetaCyc_GJCN_1779_MONOMER | -
MNXR7806_i: acyl-CoA:1-acyl-sn-glycerol-3-phosphate 2-O-acyltransferase | a 1,2-diacylglycerol-3-phosphate + CoA ⇌ 1-acyl-sn-glycerol 3-phosphate + acyl-CoA | intracellular | 2.3.1.51 | CHY_1926 or MetaCyc_GJCN_1925_MONOMER | -
MNXR6027_i: acyl-CoA:sn-glycerol-3-phosphate 1-O-acyltransferase | CoA + 1-acyl-sn-glycerol 3-phosphate ⇌ acyl-CoA + sn-glycerol 3-phosphate(2-) | intracellular | 2.3.1.15 | CHY_1451 or CHY_1918 or MetaCyc_GJCN_1917_MONOMER | -
MNXR2438_i: sn-Glycerol-3-phosphate:NAD+ 2-oxidoreductase | H(+) + NADH(2-) + glycerone phosphate ⇌ sn-glycerol 3-phosphate(2-) + NAD(+) | intracellular | 1.1.1.261, 1.1.1.8, 1.1.1.94 | CHY_1917 or MetaCyc_GJCN_2582_MONOMER | -
MNXR2439_i: sn-Glycerol-3-phosphate:NADP+ 2-oxidoreductase | H(+) + NADPH + glycerone phosphate ⇌ NADP(+) + sn-glycerol 3-phosphate(2-) | intracellular | 1.1.1.261, 1.1.1.94 | CHY_1917 or MetaCyc_GJCN_1916_MONOMER | -
MNXR55514_i: sn-Glycerol-3-phosphate:(acceptor) 2-oxidoreductase | H(+) + sn-glycerol 3-phosphate(2-) + FAD ⇌ H(+) + FADH2 + glycerone phosphate | intracellular | 1.1.5.3, 1.1.99.5 | CHY_1836 or CHY_1837 or CHY_1838 | -
MNXR6571_i: sn-Glycerol-1-phosphate:NADP 2-oxidoreductase | H(+) + NADPH + glycerone phosphate ⇌ sn-glycerol 1-phosphate(2-) + NADP(+) | intracellular | 1.1.1.261 | MetaCyc_GJCN_2582_MONOMER | -
MNXR2434_i: CTP:sn-glycerol-3-phosphate cytidylyltransferase | H(+) + diphosphate(3-) + CDP-glycerol(2-) ⇌ H(+) + CTP(3-) + sn-glycerol 3-phosphate(2-) | intracellular | 2.7.7.39 | - | -
MNXR61271_i: CTP:1,2-diacyl-sn-glycerol 3-phosphotransferase | H(+) + a 1,2-diacylglycerol-3-phosphate + CDP ⇌ 1,2-diacyl-sn-glycerol + CTP(3-) | intracellular | 2.7.1.174 | CHY_0428 | -
MNXR1417_i: ATP:1,2-diacylglycerol 3-phosphotransferase | H(+) + a 1,2-diacylglycerol-3-phosphate + ADP ⇌ ATP + 1,2-diacyl-sn-glycerol | intracellular | 2.7.1.107 | CHY_0428 or MetaCyc_GJCN_429_MONOMER | -
MNXR4097_i: 1,2-diacyl-sn-glycerol 3-phosphate phosphohydrolase | 1,2-diacyl-sn-glycerol + phosphate ⇌ a 1,2-diacylglycerol-3-phosphate + H2O | intracellular | 3.1.3.4, 3.1.3.81 | CHY_0428 | -
MNXR57369_i: L-1-phosphatidylethanolamine:L-serine phosphatidyltransferase | ethanolamine + 3-sn-phosphatidyl-L-serine ⇌ sn-glycero-3-phosphoethanolamine zwitterion + L-serine | intracellular | 2.7.8.29 | CHY_0921 | -
MNXR56304_i: Phsophatidyl-L-serine carboxy-lyase | H(+) + 3-sn-phosphatidyl-L-serine ⇌ CO(2) + sn-glycero-3-phosphoethanolamine zwitterion | intracellular | 4.1.1.65 | CHY_0921 or MetaCyc_GJCN_920_MONOMER | -

Genes: CHY_0922, MetaCyc_GJCN_921_MONOMER, CHY_1926, MetaCyc_GJCN_1925_MONOMER, CHY_1451, CHY_1918, MetaCyc_GJCN_1917_MONOMER, CHY_0428, MetaCyc_GJCN_429_MONOMER, CHY_1917, MetaCyc_GJCN_2582_MONOMER, MetaCyc_GJCN_1916_MONOMER, CHY_1836, CHY_1837, CHY_1838, CHY_1780, MetaCyc_GJCN_1779_MONOMER, CHY_0921, MetaCyc_GJCN_920_MONOMER